Unconfirmed_Organism:_Genus_species_SEED_model (diCenzo-GC/M14_genome_analyses): Caffeine metabolism
Organism: an organism or community that the file does not name
3 reactions and 1 gene.
The model file names no subsystems; reactions are grouped by the subsystem or pathway that their identifiers have in BiGG, VMH, KEGG or MetaCyc, so a group may be only a fragment of its pathway.

- S-Adenosyl-L-methionine + Paraxanthine <=> S-Adenosyl-homocysteine + H+ + Caffeine in the cytosol_0. S-adenosyl-L-methionine:1,7-dimethylxanthine N3-methyltransferase (EC 2.1.1.160), encoded by CDS_1512.
- S-Adenosyl-L-methionine + Theobromine <=> S-Adenosyl-homocysteine + H+ + Caffeine in the cytosol_0. S-adenosyl-L-methionine:3,7-dimethylxanthine N1-methyltransferase (EC 2.1.1.160), encoded by CDS_1512.
- S-Adenosyl-L-methionine + 7-Methylxanthine <=> S-Adenosyl-homocysteine + H+ + Theobromine in the cytosol_0. S-adenosyl-L-methionine:7-methylxanthine N3-methyltransferase (EC 2.1.1.159, 2.1.1.160), encoded by CDS_1512.